One subsystem of Model Exported from COBRA Toolbox (hongzhonglu/yeast_GEM_multi_omics_analysis), a genome-scale metabolic model of Saccharomyces cerevisiae S288C: 12 reactions and 15 genes.

reaction | equation | compartment | EC | gene rule | PMID
5-aminolevulinate synthase | H+ + L-glycine + succinyl-CoA -> 5-aminolevulinate + CO2 + CoA | cytoplasm | - | HEM1 [YDR232W] | -
porphobilinogen synthase | 2 5-aminolevulinate -> H+ + 2 H2O + porphobilinogen | cytoplasm | - | HEM2 [YGL040C] | -
hydroxymethylbilane synthase | H2O + 4 porphobilinogen -> 4 ammonium + preuroporphyrinogen | cytoplasm | - | HEM3 [YDL205C] | -
uroporphyrinogen-III synthase | preuroporphyrinogen -> H2O + uroporphyrinogen III | cytoplasm | - | HEM4 [YOR278W] | -
uroporphyrinogen decarboxylase (uroporphyrinogen III) | 4 H+ + uroporphyrinogen III -> 4 CO2 + coproporphyrinogen III | cytoplasm | - | HEM12 [YDR047W] | -
coproporphyrinogen oxidase (O2 required) | coproporphyrinogen III + 2 H+ + oxygen -> 2 CO2 + 2 H2O + protoporphyrinogen | cytoplasm | - | HEM13 [YDR044W] | -
protoporphyrinogen oxidase | 3 oxygen + 2 protoporphyrinogen -> 6 H2O + 2 protoporphyrin | cytoplasm | - | HEM14 [YER014W] | -
ferrochelatase | iron(2+) + protoporphyrin -> ferroheme b + 2 H+ | cytoplasm | - | HEM15 [YOR176W] | -
Heme O synthase | farnesyl diphosphate + ferroheme b + H2O -> diphosphate + heme o | cytoplasm | - | COX10 [YPL172C] | -
heme O monooxygenase | heme o + NADH + oxygen -> H2O + heme a + NAD | cytoplasm | - | COX15 [YER141W] or (ARH1 [YDR376W] and YAH1 [YPL252C]) | -
Cytochrome c apocytochrome-c-lyase | Cytochrome c <-> ferroheme b + Apocytochrome c | cytoplasm | - | CYC3 [YAL039C] or CYT2 [YKL087C] | -
Fe(II):NADP+ oxidoreductase | NADPH + 2 iron(3+) <-> H+ + 2 iron(2+) + NADP(+) | cytoplasm | - | FRE6 [YLL051C] | -

Subsystem: Porphyrin and chlorophyll metabolism